One subsystem of 1752-0509-4-140-s5 (pvilaca/metabolicmodels), a genome-scale metabolic model of Mus musculus: 44 reactions and 10 genes.

- Chondroitin sulfate A (GalNAc4S-GlcA) proteoglycan + H2O -> Ser-Gly/Ala-X-Gly(l) + Chondroitin sulfate A (GalNAc4S-GlcA), free chain in the lysosome. Chondroitin sulfate A proteoglycan protease, lysosome (endosome), no gene assigned.
- Chondroitin sulfate A (GalNAc4S-GlcA), free chain + 2 H2O -> N-Acetyl-D-galactosamine + Chondroitin sulfate A (GalNAc4S-GlcA), degradation product 2 + H+ + Sulfate in the lysosome. Beta-N-acetylhexosaminidase A, lysosomal, encoded by (Hexa) or (Hexa and Hexb).
- Chondroitin sulfate A (GalNAc4S-GlcA), degradation product 2 + H2O -> Chondroitin sulfate A (GalNAc4S-GlcA), degradation product 3 + D-Glucuronate in the lysosome. Beta-glucuronidase, lysosomal, encoded by Gusb.
- Chondroitin sulfate A (GalNAc4S-GlcA), degradation product 3 + H2O <-> Chondroitin sulfate A (GalNAc4S-GlcA), degradation product 4 + H+ + Sulfate in the lysosome. N-acetylgalactosamine-4-sulfatase, lysosomal, encoded by (Arsb) or (Arsb).
- Chondroitin sulfate A (GalNAc4S-GlcA), degradation product 4 + H2O -> N-Acetyl-D-galactosamine + Chondroitin sulfate A (GalNAc4S-GlcA), degradation product 5 in the lysosome. Beta-N-acetylhexosaminidase, lysosomal, encoded by (Hexa and Hexb) or (Hexa) or (Hexb).
- Chondroitin sulfate A (GalNAc4S-GlcA), degradation product 5 + 4 H2O -> 2 D-Galactose + D-Glucuronate + H+ + Sulfate + xyl-D(l) in the lysosome. Degradation of proteoglycan linkage region, lysosomal, no gene assigned.
- Chondroitin sulfate A (GalNAc4S-GlcA), free chain + H2O <-> Chondroitin sulfate A (GalNAc4S-GlcA), degradation product 1 + H+ + Sulfate in the lysosome. N-acetylgalactosamine-4-sulfatase, lysosomal, encoded by (Arsb) or (Arsb).
- Chondroitin sulfate A (GalNAc4S-GlcA), degradation product 1 + H2O -> N-Acetyl-D-galactosamine + Chondroitin sulfate A (GalNAc4S-GlcA), degradation product 2 in the lysosome. Beta-N-acetylhexosaminidase, lysosomal, encoded by (Hexa and Hexb) or (Hexa) or (Hexb).
- Chondroitin sulfate B / dermatan sulfate (IdoA2S-GalNAc4S), free chain + H2O <-> Chondroitin sulfate B / dermatan sulfate (IdoA2S-GalNAc4S), degradation product 1 + H+ + Sulfate in the lysosome. N-acetylgalactosamine-4-sulfatase, lysosomal, encoded by (Arsb) or (Arsb).
- Chondroitin sulfate B / dermatan sulfate (IdoA2S-GalNAc4S), degradation product 1 + H2O -> N-Acetyl-D-galactosamine + Chondroitin sulfate B / dermatan sulfate (IdoA2S-GalNAc4S), degradation product 2 in the lysosome. Beta-N-acetylhexosaminidase, lysosomal, encoded by (Hexa) or (Hexa and Hexb) or (Hexb).
- Chondroitin sulfate B / dermatan sulfate (IdoA2S-GalNAc4S), degradation product 2 + H2O -> Chondroitin sulfate B / dermatan sulfate (IdoA2S-GalNAc4S), degradation product 3 + H+ + Sulfate in the lysosome. Iduronate-2-sulfatase, lysosomal, encoded by (Ids) or (Ids).
- Chondroitin sulfate B / dermatan sulfate (IdoA2S-GalNAc4S), degradation product 3 + H2O -> Chondroitin sulfate A (GalNAc4S-GlcA), degradation product 3 + L-Iduronate in the lysosome. Alpha-L-iduronidase, lysosomal, encoded by Idua.
- Chondroitin sulfate E (GalNAc4,6diS-GlcA), free chain + H2O <-> Chondroitin sulfate E (GalNAc4,6diS-GlcA), degradation product 1 + H+ + Sulfate in the lysosome. N-acetylgalactosamine-4-sulfatase, lysosomal, encoded by (Arsb) or (Arsb).
- Chondroitin sulfate E (GalNAc4,6diS-GlcA), degradation product 1 + H2O <-> Chondroitin sulfate E (GalNAc4,6diS-GlcA), degradation product 2 + H+ + Sulfate in the lysosome. N-acetylgalactosamine-6-sulfatase, lysosomal, encoded by (Ctsa) and (Glb1) and (Galns) and (Neu1).
- Chondroitin sulfate E (GalNAc4,6diS-GlcA), degradation product 2 + H2O -> N-Acetyl-D-galactosamine + Chondroitin sulfate E (GalNAc4,6diS-GlcA), degradation product 3 in the lysosome. Beta-N-acetylhexosaminidase, lysosomal, encoded by (Hexa and Hexb) or (Hexb) or (Hexa).
- Chondroitin sulfate E (GalNAc4,6diS-GlcA), degradation product 3 + H2O -> Chondroitin sulfate E (GalNAc4,6diS-GlcA), degradation product 4 + D-Glucuronate in the lysosome. Beta-glucuronidase, lysosomal, encoded by Gusb.
- Chondroitin sulfate E (GalNAc4,6diS-GlcA), degradation product 4 + 3 H2O -> N-Acetyl-D-galactosamine + Chondroitin sulfate E (GalNAc4,6diS-GlcA), degradation product 7 + 2 H+ + 2 Sulfate in the lysosome. Beta-N-acetylhexosaminidase A, lysosomal, encoded by (Hexa) or (Hexa and Hexb).
- Chondroitin sulfate E (GalNAc4,6diS-GlcA), degradation product 7 + 5 H2O -> 2 D-Galactose + D-Glucuronate + 2 H+ + 2 Sulfate + xyl-D(l) in the lysosome. Degradation of proteoglycan linkage region, lysosomal, no gene assigned.
- Chondroitin sulfate E (GalNAc4,6diS-GlcA), degradation product 4 + H2O <-> Chondroitin sulfate E (GalNAc4,6diS-GlcA), degradation product 5 + H+ + Sulfate in the lysosome. N-acetylgalactosamine-4-sulfatase, lysosomal, encoded by (Arsb) or (Arsb).
- Chondroitin sulfate E (GalNAc4,6diS-GlcA), degradation product 5 + H2O <-> Chondroitin sulfate E (GalNAc4,6diS-GlcA), degradation product 6 + H+ + Sulfate in the lysosome. N-acetylgalactosamine-6-sulfatase, lysosomal, encoded by (Ctsa) and (Glb1) and (Galns) and (Neu1).
- Chondroitin sulfate E (GalNAc4,6diS-GlcA), degradation product 6 + H2O -> N-Acetyl-D-galactosamine + Chondroitin sulfate E (GalNAc4,6diS-GlcA), degradation product 7 in the lysosome. Beta-N-acetylhexosaminidase, lysosomal, encoded by (Hexa and Hexb) or (Hexb) or (Hexa).
- Chondroitin sulfate C (GalNAc6S-GlcA), free chain + H2O <-> Chondroitin sulfate C (GalNAc6S-GlcA), degradation product 1 + H+ + Sulfate in the lysosome. N-acetylgalactosamine-6-sulfatase, lysosomal, encoded by (Ctsa) and (Glb1) and (Galns) and (Neu1).
- Chondroitin sulfate C (GalNAc6S-GlcA), degradation product 1 + H2O -> N-Acetyl-D-galactosamine + Chondroitin sulfate C (GalNAc6S-GlcA), degradation product 2 in the lysosome. Beta-N-acetylhexosaminidase, lysosomal, encoded by (Hexa) or (Hexa and Hexb) or (Hexb).
- Chondroitin sulfate C (GalNAc6S-GlcA), degradation product 2 + H2O -> Chondroitin sulfate C (GalNAc6S-GlcA), degradation product 3 + D-Glucuronate in the lysosome. Beta-glucuronidase, lysosomal, encoded by Gusb.
- Chondroitin sulfate C (GalNAc6S-GlcA), degradation product 3 + 2 H2O -> N-Acetyl-D-galactosamine + Chondroitin sulfate C (GalNAc6S-GlcA), degradation product 5 + H+ + Sulfate in the lysosome. Beta-N-acetylhexosaminidase A, lysosomal, encoded by (Hexa) or (Hexa and Hexb).
- Chondroitin sulfate C (GalNAc6S-GlcA), degradation product 5 + 4 H2O -> 2 D-Galactose + D-Glucuronate + H+ + Sulfate + xyl-D(l) in the lysosome. Degradation of proteoglycan linkage region, lysosomal, no gene assigned.
- Chondroitin sulfate C (GalNAc6S-GlcA), degradation product 3 + H2O <-> Chondroitin sulfate C (GalNAc6S-GlcA), degradation product 4 + H+ + Sulfate in the lysosome. N-acetylgalactosamine-6-sulfatase, lysosomal, encoded by (Ctsa) and (Glb1) and (Galns) and (Neu1).
- Chondroitin sulfate C (GalNAc6S-GlcA), degradation product 4 + H2O -> N-Acetyl-D-galactosamine + Chondroitin sulfate C (GalNAc6S-GlcA), degradation product 5 in the lysosome. Beta-N-acetylhexosaminidase, lysosomal, encoded by (Hexa) or (Hexa and Hexb) or (Hexb).
- Chondroitin sulfate D (GlcNAc6S-GlcA2S), free chain + H2O <-> Chondroitin sulfate D (GlcNAc6S-GlcA2S), degradation product 1 + H+ + Sulfate in the lysosome. N-acetylgalactosamine-6-sulfatase, lysosomal, encoded by (Ctsa) and (Glb1) and (Galns) and (Neu1).
- Chondroitin sulfate D (GlcNAc6S-GlcA2S), degradation product 1 + H2O -> N-Acetyl-D-galactosamine + Chondroitin sulfate D (GlcNAc6S-GlcA2S), degradation product 2 in the lysosome. Beta-N-acetylhexosaminidase, lysosomal, encoded by (Hexa and Hexb) or (Hexb) or (Hexa).
- Chondroitin sulfate D (GlcNAc6S-GlcA2S), degradation product 2 + H2O -> Chondroitin sulfate D (GlcNAc6S-GlcA2S), degradation product 3 + H+ + Sulfate in the lysosome. Glucuronate-2-sulfatase, lysosomal, no gene assigned.
- Chondroitin sulfate D (GlcNAc6S-GlcA2S), degradation product 3 + H2O -> Chondroitin sulfate D (GlcNAc6S-GlcA2S), degradation product 4 + D-Glucuronate in the lysosome. Beta-glucuronidase, lysosomal, encoded by Gusb.
- Chondroitin sulfate D (GlcNAc6S-GlcA2S), degradation product 4 + 2 H2O -> N-Acetyl-D-galactosamine + Chondroitin sulfate D (GlcNAc6S-GlcA2S), degradation product 6 + H+ + Sulfate in the lysosome. Beta-N-acetylhexosaminidase A, lysosomal, encoded by (Hexa) or (Hexa and Hexb).
- Chondroitin sulfate D (GlcNAc6S-GlcA2S), degradation product 6 + H2O -> Chondroitin sulfate C (GalNAc6S-GlcA), degradation product 5 + H+ + Sulfate in the lysosome. Glucuronate-2-sulfatase, lysosomal, no gene assigned.
- Chondroitin sulfate D (GlcNAc6S-GlcA2S), degradation product 4 + H2O <-> Chondroitin sulfate D (GlcNAc6S-GlcA2S), degradation product 5 + H+ + Sulfate in the lysosome. N-acetylgalactosamine-6-sulfatase, lysosomal, encoded by (Ctsa) and (Glb1) and (Galns) and (Neu1).
- Chondroitin sulfate D (GlcNAc6S-GlcA2S), degradation product 5 + H2O -> N-Acetyl-D-galactosamine + Chondroitin sulfate D (GlcNAc6S-GlcA2S), degradation product 6 in the lysosome. Beta-N-acetylhexosaminidase, lysosomal, encoded by (Hexa and Hexb) or (Hexb) or (Hexa).
- Chondroitin sulfate B / dermatan sulfate (IdoA2S-GalNAc4S) proteoglycan + H2O -> Ser-Gly/Ala-X-Gly(l) + Chondroitin sulfate B / dermatan sulfate (IdoA2S-GalNAc4S), free chain in the lysosome. Chondroitin sulfate B proteoglycan protease, lysosome (endosome), no gene assigned.
- Chondroitin sulfate B / dermatan sulfate (IdoA2S-GalNAc4S), free chain + 2 H2O -> N-Acetyl-D-galactosamine + Chondroitin sulfate B / dermatan sulfate (IdoA2S-GalNAc4S), degradation product 2 + H+ + Sulfate in the lysosome. Beta-N-acetylhexosaminidase A, lysosomal, encoded by (Hexa) or (Hexa and Hexb).
- Chondroitin sulfate C (GalNAc6S-GlcA) proteoglycan + H2O -> Ser-Gly/Ala-X-Gly(l) + Chondroitin sulfate C (GalNAc6S-GlcA), free chain in the lysosome. Chondroitin sulfate C proteoglycan protease, lysosome (endosome), no gene assigned.
- Chondroitin sulfate C (GalNAc6S-GlcA), free chain + 2 H2O -> N-Acetyl-D-galactosamine + Chondroitin sulfate C (GalNAc6S-GlcA), degradation product 2 + H+ + Sulfate in the lysosome. Beta-N-acetylhexosaminidase A, lysosomal, encoded by (Hexa) or (Hexa and Hexb).
- Chondroitin sulfate D (GlcNAc6S-GlcA2S) proteoglycan + H2O -> Ser-Gly/Ala-X-Gly(l) + Chondroitin sulfate D (GlcNAc6S-GlcA2S), free chain in the lysosome. Chondroitin sulfate D proteoglycan protease, lysosome (endosome), no gene assigned.
- Chondroitin sulfate D (GlcNAc6S-GlcA2S), free chain + 2 H2O -> N-Acetyl-D-galactosamine + Chondroitin sulfate D (GlcNAc6S-GlcA2S), degradation product 2 + H+ + Sulfate in the lysosome. Beta-N-acetylhexosaminidase A, lysosomal, encoded by (Hexa) or (Hexa and Hexb).
- Chondroitin sulfate E (GalNAc4,6diS-GlcA) proteoglycan + H2O -> Ser-Gly/Ala-X-Gly(l) + Chondroitin sulfate E (GalNAc4,6diS-GlcA), free chain in the lysosome. Chondroitin sulfate E proteoglycan protease, lysosome (endosome), no gene assigned.
- Chondroitin sulfate E (GalNAc4,6diS-GlcA), free chain + 3 H2O -> N-Acetyl-D-galactosamine + Chondroitin sulfate E (GalNAc4,6diS-GlcA), degradation product 3 + 2 H+ + 2 Sulfate in the lysosome. Beta-N-acetylhexosaminidase A, lysosomal, encoded by (Hexa) or (Hexa and Hexb).

Genes: Gusb, Idua, Hexa, Hexb, Ids, Arsb, Ctsa, Glb1, Galns, Neu1

Subsystem: Chondroitin sulfate degradation